One subsystem of AGORA2 Campylobacter coli 2685, a genome-scale metabolic model of Campylobacter coli 2685, version 2.01: 11 reactions and 14 genes.

reaction | equation | compartment | EC | gene rule | PMID
3-deoxy-D-arabino-heptulosonate 7-phosphate synthetase | D-Erythrose 4-phosphate + H2O + Phosphoenolpyruvate -> 2-Dehydro-3-deoxy-D-arabino-heptonate 7-phosphate + phosphate | cytosol | 4.1.2.15 | unknown genes and CCO112_RS08805 | -
3-dehydroquinate synthase | 2-Dehydro-3-deoxy-D-arabino-heptonate 7-phosphate -> 3-Dehydroquinate + phosphate | cytosol | 4.2.3.4 | WP_002779005.1 or CCO112_RS04410 | -
3-dehydroquinate dehydratase, irreversible | 3-Dehydroquinate -> 3-Dehydroshikimate + H2O | cytosol | 4.2.1.10 | CCO112_RS04060 or aroQ | -
shikimate dehydrogenase | 3-Dehydroshikimate + H+ + NADPH <-> NADP+ + Shikimate | cytosol | 1.1.1.25 | CCO112_RS07430 or FOC43_RS05440 | -
shikimate kinase | ATP + Shikimate -> ADP + H+ + Shikimate 5-phosphate | cytosol | 2.7.1.71 | 887318.3.299_1.peg | -
3-phosphoshikimate 1-carboxyvinyltransferase | Phosphoenolpyruvate + Shikimate 5-phosphate <-> 5-O-(1-Carboxyvinyl)-3-phosphoshikimate + phosphate | cytosol | 2.5.1.19 | 887318.3.666_6.peg | -
chorismate synthase | 5-O-(1-Carboxyvinyl)-3-phosphoshikimate -> chorismate + phosphate | cytosol | 4.2.3.5 | 887318.3.1653_9.peg | -
chorismate mutase | chorismate -> Prephenate | cytosol | 5.4.99.5 | 887318.3.1017_10_13.peg | -
L-arogenate:2-oxoglutarate aminotransferase | L-Arogenate + Oxaloacetate <-> L-aspartate + Prephenate | cytosol | 2.6.1.57 | 887318.3.1016_17_20.peg or 887318.3.1016_17_20.peg or 887318.3.237_21.peg or 887318.3.698_21.peg | -
prephenate dehydratase | H+ + Prephenate -> CO2 + H2O + keto-phenylpyruvate | cytosol | 4.2.1.51 | 887318.3.1017_10_13.peg | -
Phenylalanine Transaminase | 2-Oxoglutarate + L-phenylalanine <-> L-glutamate + keto-phenylpyruvate | cytosol | 2.6.1.1, 2.6.1.42, 2.6.1.5, 2.6.1.57, 2.6.1.58, 2.6.1.9 | 887318.3.1016_17_20.peg or 887318.3.1016_17_20.peg or 887318.3.237_21.peg or 887318.3.698_21.peg | -

Genes: 887318.3.1017_10_13.peg, 887318.3.1653_9.peg, CCO112_RS08805, WP_002779005.1, CCO112_RS04410, CCO112_RS04060, aroQ, 887318.3.1016_17_20.peg, 887318.3.237_21.peg, 887318.3.698_21.peg, 887318.3.666_6.peg, CCO112_RS07430, FOC43_RS05440, 887318.3.299_1.peg

Subsystem: Phenylalanine metabolism